AGORA2 Escherichia coli 53638: Vitamin B12 metabolism
Organism: Escherichia coli 53638
21 reactions and 14 genes.

reaction | equation | compartment | EC | gene rule | PMID
ADCOBASr: adenosylcobinamide amidohydrolase | adenosyl-cobyric acid + 1-Aminopropan-2-ol <=> Adenosyl cobinamide + Water | cytosol | 3.5.1.90 | WP_001300506.1 | -
ADOCBIK: Adenosyl cobinamide kinase | Adenosyl cobinamide + ATP => Adenosyl cobinamide phosphate + ADP + proton | cytosol | 2.7.1.156 | EC53638_RS20710 or (EC53638_RS06540 or WP_000951777.1) | -
ACBIPGT: Adenosyl cobinamide phosphate guanyltransferase | Adenosyl cobinamide phosphate + GTP + proton => Adenosine-GDP-cobinamide + Diphosphate | cytosol | 2.7.1.156 | 344610.7.4511_35.peg | -
ADOCBLS: Adenosylcobalamin 5-phosphate synthase | Adenosine-GDP-cobinamide + N1-(alpha-D-ribosyl)-5,6-dimethylbenzimidazole => Adenosylcobalamin + GMP + proton | cytosol | 3.1.3.73 | 344610.7.4512_37.peg | -
CBLAT: cob(I)alamin adenosyltransferase | ATP + Cob(I)alamin + proton <=> Adenosylcobalamin + triphosphate(5-) | cytosol | 2.5.1.17 | - | -
CBIAT: Cobinamide adenyltransferase | ATP + Cobinamide + proton <=> Adenosyl cobinamide + triphosphate(5-) | cytosol | 2.5.1.17 | EC53638_RS22880 | -
ADOCBIK2: Adenosyl cobinamide kinase (GTP) | Adenosyl cobinamide + GTP => Adenosyl cobinamide phosphate + GDP + proton | cytosol | 2.7.1.156 | EC53638_RS20710 or (WP_000951777.1 or EC53638_RS06540) | -
ADCPS1: adenosylcobinamide-phosphate synthase | adenosyl-cobyric acid + 1-Aminopropan-2-ol + ATP => Adenosyl cobinamide + ADP + proton + hydrogenphosphate | cytosol | 6.3.1.10 | 344610.7.537.peg | -
ADCPS2: adenosylcobinamide-phosphate synthase | adenosyl-cobyric acid + D-1-Aminopropan-2-ol O-phosphate + ATP => Adenosyl cobinamide phosphate + ADP + proton + hydrogenphosphate | cytosol | 6.3.1.10 | 344610.7.537.peg | -
CPC4MT: precorrin-4 C11-methyltransferase | S-Adenosyl-L-methionine + cobalt-precorrin 4 => S-Adenosyl-L-homocysteine + cobalt-precorrin 5 + proton | cytosol | 2.1.1.133 | - | -
P1CM: S adenosyl L methionine precorrin 1 C methyltransferase | S-Adenosyl-L-methionine + Precorrin 1 <=> S-Adenosyl-L-homocysteine + dihydrosirohydrochlorin | cytosol | - | EC53638_RS12500 | -
UPP3MT3: S adenosyl L methionine uroporphyrinogen III C methyltransferase | S-Adenosyl-L-methionine + Uroporphyrinogen III <=> S-Adenosyl-L-homocysteine + proton + Precorrin 1 | cytosol | - | EC53638_RS12500 | -
SHCHD2: sirohydrochlorin dehydrogenase (NAD) | dihydrosirohydrochlorin + Nicotinamide adenine dinucleotide => proton + Nicotinamide adenine dinucleotide - reduced + sirohydrochlorin | cytosol | 1.3.1.76, 2.1.1.107 | 344610.7.2871_1_2.peg or 344610.7.2871_1_2.peg | -
SHCHF: sirohydrochlorin ferrochelatase | Fe2+ + sirohydrochlorin => 3 proton + Siroheme | cytosol | 2.1.1.107, 1.3.1.76, 4.99.1.4 | EC53638_RS12500 | -
CPC5MT: precorrin-5 C1-methyltransferase | S-Adenosyl-L-methionine + cobalt-precorrin 5 + Water => Acetaldehyde + S-Adenosyl-L-homocysteine + cobalt-precorrin 6 + proton | cytosol | 2.1.1.- | - | -
CPPPGO2: Oxygen Independent coproporphyrinogen-III oxidase | 2 S-Adenosyl-L-methionine + Coproporphyrinogen III => 2 Carbon dioxide + 2 5-Deoxyadenosine + 2 L-methionine + Protoporphyrinogen IX | cytosol | 1.3.99.22 | EC53638_RS09790 | -
PPPGO3: protoporphyrinogen oxidase (anaerobic) | 3 Fumarate + Protoporphyrinogen IX => Protoporphyrin + 3 Succinate | cytosol | 1.3.3.4 | EC53638_RS09875 | -
CYRDAR: cob(II)yrinic acid a,c-diamide reductase | 2 Cob(II)yrinate a,c diamide + Nicotinamide adenine dinucleotide - reduced => 2 Cob(I)yrinate a,c diamide + proton + Nicotinamide adenine dinucleotide | cytosol | 1.16.8.1 | - | -
CYRDAAT: cob(I)yrinic acid a,c-diamide adenosyltransferase | ATP + Cob(I)yrinate a,c diamide + proton => Adenosyl cobyrinate diamide + triphosphate(5-) | cytosol | 2.5.1.17 | 344610.7.4940_31.peg | -
LTHRK: L threonine kinase | ATP + L-threonine => ADP + proton + L-Threonine O-3-phosphate | cytosol | 2.7.1.177 | - | -
RZ5PP: alpha-ribazole 5-phosphate phosphatase | N1-(5-Phospho-alpha-D-ribosyl)-5,6-dimethylbenzimidazole + Water => hydrogenphosphate + N1-(alpha-D-ribosyl)-5,6-dimethylbenzimidazole | cytosol | 3.1.3.- | EC53638_RS03450 | -